One subsystem of Roseibacterium-elongatum (paromita98/RECONSTRUCTION-OF-GENOME-SCALE-METABOLIC-MODEL), a genome-scale metabolic model of Roseicyclus elongatus: 12 reactions and 2 genes.

1. rxn03391, EC 2.1.1.201
   S-Adenosyl-L-methionine + 2-Hexaprenyl-6-methoxy-1,4-benzoquinone -> H+ + S-Adenosyl-homocysteine + 2-Hexaprenyl-3-methyl-6-methoxy-1,4-benzoquinone  (cytosol)
   Genes: NZ_CP004372_1_1295062_1295823

2. S-adenosyl-L-methionine:3-(all-trans-octaprenyl)benzene-1,2-diol 2-O-methyltransferase, EC 2.1.1.222
   S-Adenosyl-L-methionine + 2-Octaprenyl-6-hydroxyphenol <-> H+ + S-Adenosyl-homocysteine + 2-Octaprenyl-6-methoxyphenol  (cytosol)
   Genes: NZ_CP004372_1_938916_939668

3. S-adenosyl-L-methionine:2-nonaprenyl-3-methyl-5-hydroxy-6-methoxy-1,4-benzoquinone 3-O-methyltransferase, EC 2.1.1.64
   S-Adenosyl-L-methionine + 3-Demethylubiquinone-9 <-> S-Adenosyl-homocysteine + Ubiquinone-9  (cytosol)
   Genes: NZ_CP004372_1_938916_939668

4. 5-demethylubiquinone-8 methyltransferase, EC 2.1.1.64
   S-Adenosyl-L-methionine + 2-Octaprenyl-3-methyl-5-hydroxy-6-methoxy-1,4-benzoquinol <-> H+ + S-Adenosyl-homocysteine + Ubiquinol-8  (cytosol)
   Genes: NZ_CP004372_1_938916_939668

5. 3-demethylubiquinone-9 3-o-methyltransferase, EC 2.1.1.64
   S-Adenosyl-L-methionine + 2-Octaprenyl-3-methyl-5-hydroxy-6-methoxy-1,4-benzoquinone <-> H+ + S-Adenosyl-homocysteine + Ubiquinone-8  (cytosol)
   Genes: NZ_CP004372_1_938916_939668

6. S-adenosyl-L-methionine:3-polyprenylcatechol 1-O-methyltransferase, EC 2.1.1.222
   S-Adenosyl-L-methionine + 3-Polyprenylcatechol <-> H+ + S-Adenosyl-homocysteine + 2-Polyprenyl-6-methoxyphenol  (cytosol)
   Genes: NZ_CP004372_1_938916_939668

7. R08781, EC 2.1.1.64
   S-Adenosyl-L-methionine + 2-Polyprenyl-3-methyl-5-hydroxy-6-methoxy-1,4-benzoquinone <-> H+ + S-Adenosyl-homocysteine + Q  (cytosol)
   Genes: NZ_CP004372_1_938916_939668

8. rxn03397_c0, EC 2.1.1.201
   S-Adenosyl-L-methionine + 2-Octaprenyl-6-methoxy-1,4-benzoquinone -> H+ + S-Adenosyl-homocysteine + 2-Octaprenyl-3-methyl-6-methoxy-1,4-benzoquinone  (cytosol)
   Genes: NZ_CP004372_1_1295062_1295823

9. rxn03894, EC 2.5.1.39
   4-Hydroxybenzoate + all-trans-Hexaprenyl diphosphate -> PPi + H+ + 3-Hexaprenyl-4-hydroxybenzoate  (cytosol)

10. solanesyl-diphosphate:4-hydroxybenzoate nonaprenyltransferase, EC 2.5.1.39
   4-Hydroxybenzoate + Solanesyl diphosphate -> PPi + H+ + Nonaprenyl-4-hydroxybenzoate  (cytosol)

11. 2-Octaprenyl-6-methoxy-benzoquinol methylase, EC 2.1.1.201
   S-Adenosyl-L-methionine + 2-Octaprenyl-6-methoxy-1,4-benzoquinol -> H+ + S-Adenosyl-homocysteine + 2-Octaprenyl3-methyl-6-methoxy- 1,4-benzoquinol  (cytosol)
   Genes: NZ_CP004372_1_1295062_1295823

12. R08774, EC 2.1.1.201
   S-Adenosyl-L-methionine + 2-Polyprenyl-6-methoxy-1,4-benzoquinone -> H+ + S-Adenosyl-homocysteine + 2-Polyprenyl-3-methyl-6-methoxy-1,4-benzoquinone  (cytosol)
   Genes: NZ_CP004372_1_1295062_1295823

Subsystem: ubiquinol-7 biosynthesis (prokaryotic)